bin30.mdl (vicru93/Community-scale-metabolic-modelling-in-AD): Thiamine metabolism
Organism: an organism or community that the file does not name
7 reactions and 9 genes.
The model file names no subsystems; reactions are grouped by the subsystem or pathway that their identifiers have in BiGG, VMH, KEGG or MetaCyc, so a group may be only a fragment of its pathway.

- ATP + Thiamin -> AMP + TPP + H+ in the cytosol. ATP:thiamine diphosphotransferase (EC 2.7.6.2), encoded by bin30.fa_assembly.RAST.CDS.837 and bin30.fa_assembly.RAST.CDS.837_mRNA.
- H2O + Thiamin -> H+ + Toxopyrimidine + 4-Methyl-5--2-hydroxyethyl-thiazole in the cytosol. Thiamin hydrolase (EC 3.5.99.2), encoded by bin30.fa_assembly.RAST.CDS.1986.
- ATP + Toxopyrimidine -> ADP + H+ + 4-Amino-5-phosphomethyl-2-methylpyrimidine in the cytosol. ATP:4-amino-5-hydroxymethyl-2-methylpyrimidine 5-phosphotransferase (EC 2.7.1.49), encoded by bin30.fa_assembly.RAST.CDS.703_mRNA and bin30.fa_assembly.RAST.CDS.703.
- ATP + H+ + 4-Amino-5-phosphomethyl-2-methylpyrimidine -> ADP + 4-Amino-2-methyl-5-diphosphomethylpyrimidine in the cytosol. ATP:4-amino-2-methyl-5-phosphomethylpyrimidine phosphotransferase (EC 2.7.4.7), encoded by bin30.fa_assembly.RAST.CDS.703_mRNA and bin30.fa_assembly.RAST.CDS.703.
- 4-Methyl-5--2-phosphoethyl-thiazole + 4-Amino-2-methyl-5-diphosphomethylpyrimidine -> PPi + Thiamine phosphate in the cytosol. 2-methyl-4-amino-5-hydroxymethylpyrimidine-diphosphate:4-methyl-5-(2-phosphoethyl)-thiazole 2-methyl-4-aminopyridine-5-methenyltransferase (EC 2.5.1.3), encoded by bin30.fa_assembly.RAST.CDS.217 and bin30.fa_assembly.RAST.CDS.217_mRNA.
- 2 H+ + 4-Amino-2-methyl-5-diphosphomethylpyrimidine + 2-(2-Carboxy-4-methylthiazol-5-yl)ethyl phosphate -> CO2 + PPi + Thiamine phosphate in the cytosol. thiamine-phosphate diphosphorylase (EC 2.5.1.3), encoded by bin30.fa_assembly.RAST.CDS.217 and bin30.fa_assembly.RAST.CDS.217_mRNA.
- ATP + 4-Methyl-5--2-hydroxyethyl-thiazole -> ADP + H+ + 4-Methyl-5--2-phosphoethyl-thiazole in the cytosol. ATP:4-methyl-5-(2-hydroxyethyl)-thiazole 2-phosphotransferase (EC 2.7.1.50), encoded by bin30.fa_assembly.RAST.CDS.218_mRNA and bin30.fa_assembly.RAST.CDS.218.